Histidine metabolism in an organism or community that the file does not name
Subsystem of SRR9222262.asm1 (Gibbons-Lab/2021_microbiome_course_data), a genome-scale metabolic model of an organism or community that the file does not name. It holds 20 reactions and 16 genes.
The model file names no subsystems; reactions are grouped by the subsystem or pathway that their identifiers have in BiGG, VMH, KEGG or MetaCyc, so a group may be only a fragment of its pathway.

1. N Formyl L glutamate amidohydrolase (NFORGLUAH2)
   N-Formyl-L-glutamate + H2O → Formate + L-Glutamate + H+  (cytosol)

2. Histidinol-phosphate transaminase (HSTPT), EC 2.6.1.9
   L-Glutamate + 3-(Imidazol-4-yl)-2-oxopropyl phosphate → 2-Oxoglutarate + L-Histidinol phosphate  (cytosol)
   Genes: k141_74_393

3. Histidinol-phosphatase (HISTP), EC 3.1.3.15
   H2O + L-Histidinol phosphate → L-Histidinol + Phosphate  (cytosol)
   Genes: k141_39_37 or k141_59_111 or k141_74_392

4. Histidinol dehydrogenase, cytosol (HDH), EC 1.1.1.23
   H2O + L-Histidinol + 2 Nicotinamide adenine dinucleotide → 3 H+ + L-Histidine + 2 Nicotinamide adenine dinucleotide - reduced  (cytosol)
   Genes: k141_74_394

5. Histidase r (HISDr), EC 4.3.1.3
   L-Histidine → Ammonium + Urocanate  (cytosol)
   Genes: k141_21_336

6. Urocanase (URCN), EC 4.2.1.49
   H2O + Urocanate → 4-Imidazolone-5-propanoate  (cytosol)
   Genes: k141_21_340

7. 4 Imidazolone 5 propanoate propionase (4IZ5PPH)
   4-Imidazolone-5-propanoate + H2O → N-Formimino-L-glutamate  (cytosol)
   Genes: k141_21_338

8. N Formimino L glutamate formiminohydrolase (NFLGLNH)
   H2O + N-Formimino-L-glutamate → Formamide + L-Glutamate  (cytosol)

9. Imidazolonepropionase (IZPN), EC 3.5.2.7
   4-Imidazolone-5-propanoate + H2O → N-Formimidoyl-L-glutamate  (cytosol)
   Genes: k141_21_338

10. Formimidoyltransferase cyclodeaminase (GluForTx), EC 2.1.2.5, 4.3.1.4
   N-Formimidoyl-L-glutamate + 5,6,7,8-Tetrahydrofolate → 5-Formiminotetrahydrofolate + L-Glutamate  (cytosol)
   Genes: k141_21_339

11. Histidinol dehydrogenase (HISTD), EC 1.1.1.23
   H2O + L-Histidinol + 2 Nicotinamide adenine dinucleotide → 3 H+ + L-Histidine + 2 Nicotinamide adenine dinucleotide - reduced  (cytosol)
   Genes: k141_74_394

12. Histidinol dehydrogenase step (Histidinal forming) (HISTDa)
   L-Histidinol + Nicotinamide adenine dinucleotide ⇌ H+ + L-histidinal + Nicotinamide adenine dinucleotide - reduced  (cytosol)
   Genes: k141_74_394

13. Histidinol dehydrogenase (histidine forming) (HISTDb)
   H2O + L-histidinal + Nicotinamide adenine dinucleotide → 2 H+ + L-Histidine + Nicotinamide adenine dinucleotide - reduced  (cytosol)
   Genes: k141_74_394

14. Phosphoribosylpyrophosphate synthetase (PRPPS), EC 2.7.6.1
   ATP + Alpha-D-Ribose 5-phosphate ⇌ AMP + H+ + 5-Phospho-alpha-D-ribose 1-diphosphate  (cytosol)
   Genes: k141_21_216

15. ATP phosphoribosyltransferase (ATPPRT), EC 2.4.2.17
   ATP + 5-Phospho-alpha-D-ribose 1-diphosphate → Diphosphate + 1-(5-Phosphoribosyl)-ATP  (cytosol)
   Genes: k141_74_395

16. Phosphoribosyl-ATP pyrophosphatase (PRATPP), EC 3.6.1.31
   H2O + 1-(5-Phosphoribosyl)-ATP → H+ + Diphosphate + 1-(5-Phosphoribosyl)-AMP  (cytosol)
   Genes: k141_21_202 or k141_33_49 or k141_74_394

17. Phosphoribosyl-AMP cyclohydrolase (PRAMPC), EC 3.5.4.19
   H2O + 1-(5-Phosphoribosyl)-AMP → 1-(5-Phosphoribosyl)-5-[(5-phosphoribosylamino)methylideneamino]imidazole-4-carboxamide  (cytosol)
   Genes: k141_33_49 or k141_74_394

18. 1-(5-phosphoribosyl)-5-[(5-phosphoribosylamino)methylideneamino)imidazole-4-carboxamide isomerase (PRMICI), EC 5.3.1.16
   1-(5-Phosphoribosyl)-5-[(5-phosphoribosylamino)methylideneamino]imidazole-4-carboxamide ⇌ 5-[(5-phospho-1-deoxyribulos-1-ylamino)methylideneamino]-1-(5-phosphoribosyl)imidazole-4-carboxamide  (cytosol)
   Genes: k141_33_51

19. Imidazole-glycerol-3-phosphate synthase (IG3PS), EC 2.4.2.-, 4.1.3.-
   L-Glutamine + 5-[(5-phospho-1-deoxyribulos-1-ylamino)methylideneamino]-1-(5-phosphoribosyl)imidazole-4-carboxamide → 5-Amino-1-(5-Phospho-D-ribosyl)imidazole-4-carboxamide + D-erythro-1-(Imidazol-4-yl)glycerol 3-phosphate + L-Glutamate + H+  (cytosol)
   Genes: k141_33_50 or k141_33_52 or (k141_33_50 and k141_33_52)

20. Imidazoleglycerol-phosphate dehydratase (IGPDH), EC 4.2.1.19
   D-erythro-1-(Imidazol-4-yl)glycerol 3-phosphate → H2O + 3-(Imidazol-4-yl)-2-oxopropyl phosphate  (cytosol)
   Genes: k141_74_392